Cardiolipin Biosynthesis CL(i-13:0/i-16:0/a-21:0/i-12:0) (SMP0058265, PW059190)

Organism: Homo sapiens
Category: Disease

Steps:
1. NADH + Dihydroxyacetone phosphate + Hydrogen Ion => NAD + Glycerol 3-phosphate; catalysed by Glycerol-3-phosphate dehydrogenase [NAD(+)], cytoplasmic (GPD1)
2. Isotridecanoyl-CoA + Glycerol 3-phosphate => Coenzyme A + LPA(i-13:0/0:0); catalysed by Glycerol-3-phosphate acyltransferase 1, mitochondrial (GPAM)
3. LPA(i-13:0/0:0) + Isohexadecanoyl-CoA => Coenzyme A + PA(i-13:0/i-16:0); catalysed by 1-acyl-sn-glycerol-3-phosphate acyltransferase epsilon (AGPAT5)
4. PA(i-13:0/i-16:0) + Cytidine triphosphate => CDP-DG(i-13:0/i-16:0) + Pyrophosphate; catalysed by Phosphatidate cytidylyltransferase 2 (CDS2); EC 2.7.7.41
5. CDP-DG(i-13:0/i-16:0) + Glycerol 3-phosphate => Cytidine monophosphate + PGP(i-13:0/i-16:0); catalysed by CDP-diacylglycerol--glycerol-3-phosphate 3-phosphatidyltransferase, mitochondrial (PGS1); EC 2.7.8.5
6. Water + PGP(i-13:0/i-16:0) => PG(i-13:0/i-16:0) + Phosphate; catalysed by Phosphatidylglycerophosphatase and protein-tyrosine phosphatase 1 (PTPMT1)
7. PG(i-13:0/i-16:0) + CDP-DG(a-21:0/i-12:0) => Cytidine monophosphate + CL(i-13:0/i-16:0/a-21:0/i-12:0); catalysed by Cardiolipin synthase (CRLS1)

Linked pathways:
Glycolysis via Dihydroxyacetone phosphate

Proteins:
Phosphatidate cytidylyltransferase 2 (CDS2, O95674); Cardiolipin synthase (CRLS1, Q9UJA2); CDP-diacylglycerol--glycerol-3-phosphate 3-phosphatidyltransferase, mitochondrial (PGS1, Q32NB8); Glycerol-3-phosphate acyltransferase 1, mitochondrial (GPAM, Q9HCL2); Glycerol-3-phosphate dehydrogenase [NAD(+)], cytoplasmic (GPD1, P21695); Phosphatidylglycerophosphatase and protein-tyrosine phosphatase 1 (PTPMT1, Q8WUK0); 1-acyl-sn-glycerol-3-phosphate acyltransferase epsilon (AGPAT5, Q9NUQ2)

Metabolites:
CDP-DG(a-21:0/i-12:0); CDP-DG(i-13:0/i-16:0); CL(i-13:0/i-16:0/a-21:0/i-12:0); Coenzyme A; Cytidine monophosphate; Cytidine triphosphate; Dihydroxyacetone phosphate; Glycerol 3-phosphate; Hydrogen Ion; Isohexadecanoyl-CoA; Isotridecanoyl-CoA; LPA(i-13:0/0:0); NAD; NADH; PA(i-13:0/i-16:0); PG(i-13:0/i-16:0); PGP(i-13:0/i-16:0); Phosphate; Pyrophosphate; Water

Summary:
Cardiolipin (CL) is an important component of the inner mitochondrial membrane where it constitutes about 20% of the total lipid composition. It is essential for the optimal function of numerous enzymes that are involved in mitochondrial energy metabolism. (Wikipedia) Cardiolipin biosynthesis occurs mainly in the mitochondria, but there also exists an alternative synthesis route for CDP-diacylglycerol that takes place in the endoplasmic reticulum. This second route may supplement this pathway. All membrane-localized enzymes are coloured dark green in the image. First, dihydroxyacetone phosphate (or glycerone phosphate) from glycolysis is used by the cytosolic enzyme glycerol-3-phosphate dehydrogenase [NAD(+)] to synthesize sn-glycerol 3-phosphate. Second, the mitochondrial outer membrane enzyme glycerol-3-phosphate acyltransferase esterifies an acyl-group to the sn-1 position of sn-glycerol 3-phosphate to form 1-acyl-sn-glycerol 3-phosphate (lysophosphatidic acid or LPA). Third, the enzyme 1-acyl-sn-glycerol-3-phosphate acyltransferase converts LPA into phosphatidic acid (PA or 1,2-diacyl-sn-glycerol 3-phosphate) by esterifying an acyl-group to the sn-2 position of the glycerol backbone. PA is then transferred to the inner mitochondrial membrane to continue cardiolipin synthesis. Fourth, magnesium-dependent phosphatidate cytidylyltransferase catalyzes the conversion of PA into CDP-diacylglycerol. Fifth, CDP-diacylglycerol--glycerol-3-phosphate 3-phosphatidyltransferase synthesizes phosphatidylglycerophosphate (PGP). Sixth, phosphatidylglycerophosphatase and protein-tyrosine phosphatase dephosphorylates PGP to form phosphatidylglycerol (PG). Last, cardiolipin synthase catalyzes the synthesis of cardiolipin by transferring a phosphatidyl group from a second CDP-diacylglycerol to PG. It requires a divalent metal cation cofactor. Newly synthesized cardiolipins undergo remodeling, a process carried out by the enzyme tafazzin. A mutated tafazzin gene disrupts this post-synthetic remodeling and causes Barth syndrome (BTHS), an X-linked human disease (PMID: 16973164). BTHS patients seem to lack acyl specificity and consequently, many potential cardiolipin species can exist (PMID: 16226238).

References:
PMID 16678169, PMID 21173190, PMID 22409430, PMID 18238778, PMID 16460752, PMID 24549054, PMID 7772607, PMID 14702039, PMID 17974005